A KEGG organism pathway
Organism: Bacillus cereus AH187 (Prokaryotes > Bacteria > Bacilli > Bacillus)
The steps and any description are KEGG's general ones. This genome's genes are matched to them by orthology.
Only part of this genome's gene assignments is listed here.

Reaction sequence 1:
1. Tetrahydrofolate <=> 5,10-Methylenetetrahydrofolate. 5,10-Methylenetetrahydrofolate + Glycine + H2O <=> Tetrahydrofolate + L-Serine (R00945, EC 2.1.2.1). Catalysed by glycine hydroxymethyltransferase: glyA (BCAH187_A5494).
2. 5,10-Methylenetetrahydrofolate <=> 5,10-Methenyltetrahydrofolate. 5,10-Methylenetetrahydrofolate + NADP+ <=> 5,10-Methenyltetrahydrofolate + NADPH (R01220, EC 1.5.1.5). Catalysed by methylenetetrahydrofolate dehydrogenase (NADP+) / methenyltetrahydrofolate cyclohydrolase: folD (BCAH187_A4311).
3. 5,10-Methenyltetrahydrofolate <=> 10-Formyltetrahydrofolate. 5,10-Methenyltetrahydrofolate + H2O <=> 10-Formyltetrahydrofolate + H+ (R01655, EC 3.5.4.9). Catalysed by methylenetetrahydrofolate dehydrogenase (NADP+) / methenyltetrahydrofolate cyclohydrolase: folD.
4. 10-Formyltetrahydrofolate <=> Tetrahydrofolate. Tetrahydrofolate + Formate + ATP <=> ADP + Orthophosphate + 10-Formyltetrahydrofolate (R00943, EC 6.3.4.3). Catalysed by formate--tetrahydrofolate ligase: fhs (BCAH187_A2201).

Further reactions:
- L-Cystathionine => L-Cysteine. L-Cystathionine + H2O <=> L-Cysteine + Ammonia + 2-Oxobutanoate (R01001, EC 4.4.1.1). Catalysed by cystathionine gamma-lyase / homocysteine desulfhydrase: BCAH187_A4505.
- L-Methionine => S-Adenosyl-L-methionine. Orthophosphate + Diphosphate + S-Adenosyl-L-methionine <=> ATP + L-Methionine + H2O (R00177, EC 2.5.1.6). Catalysed by S-adenosylmethionine synthetase: metK (BCAH187_A4904).
- 5-Methyltetrahydrofolate <=> Tetrahydrofolate. 5-Methyltetrahydrofolate + L-Homocysteine <=> Tetrahydrofolate + L-Methionine (R00946, EC 2.1.1.13). Catalysed by 5-methyltetrahydrofolate--homocysteine methyltransferase: metH (BCAH187_A4385); methionine synthase / methylenetetrahydrofolate reductase (NADH): BCAH187_A4386.
- Tetrahydrofolate <=> 5,10-Methylenetetrahydrofolate. [Protein]-S8-aminomethyldihydrolipoyllysine + Tetrahydrofolate <=> Dihydrolipoylprotein + 5,10-Methylenetetrahydrofolate + Ammonia (R04125, EC 2.1.2.10). Catalysed by glycine cleavage system T protein (aminomethyltransferase): gcvT (BCAH187_A4358).
- 5,10-Methylenetetrahydrofolate <=> Dihydrofolate. dUMP + 5,10-Methylenetetrahydrofolate <=> Dihydrofolate + dTMP (R02101, EC 2.1.1.45). Catalysed by thymidylate synthase: thyA (BCAH187_A2348).
- Dihydrofolate <=> Tetrahydrofolate. Tetrahydrofolate + NAD+ <=> Dihydrofolate + NADH + H+ (R00936, EC 1.5.1.3). Catalysed by dihydrofolate reductase: dfrA (BCAH187_A2349).
- Dihydrofolate <=> Tetrahydrofolate. Tetrahydrofolate + NADP+ <=> Dihydrofolate + NADPH + H+ (R00939, EC 1.5.1.3). Catalysed by dihydrofolate reductase: dfrA.
- 5,10-Methylenetetrahydrofolate => 5-Methyltetrahydrofolate. 5-Methyltetrahydrofolate + NAD+ <=> 5,10-Methylenetetrahydrofolate + NADH + H+ (R07168, EC 1.5.1.54). Catalysed by methionine synthase / methylenetetrahydrofolate reductase (NADH): BCAH187_A4386.
- 5,10-Methenyltetrahydrofolate => Folinic acid. Folinic acid <=> 5,10-Methenyltetrahydrofolate + H2O (R02300, EC 2.1.2.10). Catalysed by glycine cleavage system T protein (aminomethyltransferase): gcvT.
- Folinic acid => 5,10-Methenyltetrahydrofolate. ATP + Folinic acid + H+ <=> ADP + Orthophosphate + 5,10-Methenyltetrahydrofolate (R02301, EC 6.3.3.2). Catalysed by 5-formyltetrahydrofolate cyclo-ligase: BCAH187_A4398.
- 5,10-Methenyltetrahydrofolate => Tetrahydrofolate. 5'-Phosphoribosylglycinamide + 5,10-Methenyltetrahydrofolate + H2O <=> 5'-Phosphoribosyl-N-formylglycinamide + Tetrahydrofolate (R04326, EC 2.1.2.2). Catalysed by phosphoribosylglycinamide formyltransferase 1: purN (BCAH187_A0370).
- 10-Formyltetrahydrofolate <=> Tetrahydrofolate. 10-Formyltetrahydrofolate + 5'-Phosphoribosylglycinamide <=> Tetrahydrofolate + 5'-Phosphoribosyl-N-formylglycinamide (R04325, EC 2.1.2.2). Catalysed by phosphoribosylglycinamide formyltransferase 1: purN.
- 10-Formyltetrahydrofolate <=> Tetrahydrofolate. 10-Formyltetrahydrofolate + 1-(5'-Phosphoribosyl)-5-amino-4-imidazolecarboxamide <=> Tetrahydrofolate + 1-(5'-Phosphoribosyl)-5-formamido-4-imidazolecarboxamide (R04560, EC 2.1.2.3). Catalysed by phosphoribosylaminoimidazolecarboxamide formyltransferase / IMP cyclohydrolase: purH (BCAH187_A0371).
- Folate => Tetrahydrofolate. Tetrahydrofolate + 2 NAD+ <=> Folate + 2 NADH + 2 H+ (R00937, EC 1.5.1.3). Catalysed by dihydrofolate reductase: dfrA.
- Folate => Tetrahydrofolate. Tetrahydrofolate + 2 NADP+ <=> Folate + 2 NADPH + 2 H+ (R00940, EC 1.5.1.3). Catalysed by dihydrofolate reductase: dfrA.
- Folate <=> Dihydrofolate. Dihydrofolate + NAD+ <=> Folate + NADH + H+ (R02235, EC 1.5.1.3). Catalysed by dihydrofolate reductase: dfrA.
- Folate <=> Dihydrofolate. Dihydrofolate + NADP+ <=> Folate + NADPH + H+ (R02236, EC 1.5.1.3). Catalysed by dihydrofolate reductase: dfrA.

Other genes on the map:
- yqhJ (BCAH187_A4357): glycine cleavage system P-protein, subunit 1 [K00282; EC 1.4.4.2]
- yqhK (BCAH187_A4356): glycine cleavage system P protein, subunit 2 [K00283; EC 1.4.4.2]
- acoL (BCAH187_A2822): acetoin dehydrogenase complex, dihydrolipoamide dehydrogenase component [K00382; EC 1.8.1.4]
- pdhD (BCAH187_A4088): pyruvate dehydrogenase complex E3 component, dihydrolipoamide dehydrogenase [K00382; EC 1.8.1.4]
- bfmbC (BCAH187_A4293): 3-methyl-2-oxobutanoate dehydrogenase complex, dihydrolipoamide dehydrogenase component [K00382; EC 1.8.1.4]
- gcvH (BCAH187_A5133): glycine cleavage system H protein [K02437]

Name of this pathway: One carbon pool by folate - Bacillus cereus AH187
KEGG pathway bcr00670
Class: Metabolism > Metabolism of cofactors and vitamins

Modules complete in this genome:
- Tetrahydrofolate biosynthesis, GTP => THF (M00126)
- C1-unit interconversion, prokaryotes (M00140)
- Glycine cleavage system (M00621)
